One carbon pool by folate in Saccharomyces cerevisiae S288C
Subsystem of The Consensus Genome-Scale Metabolic Model of Yeast (hongzhonglu/digital_cell_course), a genome-scale metabolic model of Saccharomyces cerevisiae S288C. It holds 8 reactions and 5 genes.

reaction | equation | compartment | EC | gene rule | PMID
r_0080: 5,10-methylenetetrahydrofolate reductase (NADPH) | 5,10-methylenetetrahydrofolate + H+ + NADPH -> 5-methyltetrahydrofolate + NADP(+) | cytoplasm | 1.5.1.20 | MET13 [YGL125W] or MET12 [YPL023C] | 21623372
r_0732: methylenetetrahydrofolate dehydrogenase (NADP) | 5,10-methylenetetrahydrofolate + NADP(+) <-> 5,10-methenyl-THF + NADPH | cytoplasm | 1.5.1.5, 3.5.4.9, 6.3.4.3 | ADE3 [YGR204W] | -
r_0725: methenyltetrahydrofolate cyclohydrolase | 5,10-methenyl-THF + H2O <-> 10-formyl-THF + H+ | cytoplasm | 1.5.1.5, 3.5.4.9, 6.3.4.3 | ADE3 [YGR204W] | -
r_0446: formate-tetrahydrofolate ligase | ATP + formate + THF <-> 10-formyl-THF + ADP + phosphate | cytoplasm | 1.5.1.5, 3.5.4.9, 6.3.4.3 | ADE3 [YGR204W] | 10871621, 1916088, 8852837
r_0447: formate-tetrahydrofolate ligase | ATP + formate + THF <-> 10-formyl-THF + ADP + phosphate | mitochondrion | 1.5.1.5, 3.5.4.9, 6.3.4.3 | MIS1 [YBR084W] | 10871621, 1916088, 8852837
r_0724: methenyltetrahydrifikate cyclohydrolase | 5,10-methenyl-THF + H2O <-> 10-formyl-THF + H+ | mitochondrion | 1.5.1.5, 3.5.4.9, 6.3.4.3 | MIS1 [YBR084W] | -
r_0731: methylenetetrahydrofolate dehydrogenase (NAD) | 5,10-methylenetetrahydrofolate + NAD -> 5,10-methenyl-THF + NADH | cytoplasm | 1.5.1.15 | MTD1 [YKR080W] | -
r_0733: methylenetetrahydrofolate dehydrogenase (NADP) | 5,10-methylenetetrahydrofolate + NADP(+) <-> 5,10-methenyl-THF + NADPH | mitochondrion | 1.5.1.5, 3.5.4.9, 6.3.4.3 | MIS1 [YBR084W] | 10871621, 1916088, 8852837